One subsystem of lane122s000528_shovill (franciscozorrilla/soil_auxo), a genome-scale metabolic model of an organism or community that the file does not name: 7 reactions.
The model file names no subsystems; reactions are grouped by the subsystem or pathway that their identifiers have in BiGG, VMH, KEGG or MetaCyc, so a group may be only a fragment of its pathway.

1. CHOLINE-SULFATASE-RXN, EC 3.1.6.6
   Choline sulfate + H2O => Choline + H+ + Sulfate  (cytosol)
   Rhea 20820, 20821; KEGG R01028; MetaNetX MNXR96704

2. Carnitine 3 dehydrogenase
   L-Carnitine + NAD+ => 3 dehydrocarnitine + H+ + NADH  (cytosol)

3. 3 oxoacid CoA transferase  Succinyl CoA dehydrocarnitine
   3 dehydrocarnitine + Succinyl-CoA => 3 dehydrocarnitine coenzyme A + Succinate  (cytosol)

4. Glycine betaine CoA C acetyltransferase
   CoA + 3 dehydrocarnitine coenzyme A <=> Acetyl-CoA + Glycine betaine coenzyme A  (cytosol)

5. Glycine betaine CoA thioesterase
   Glycine betaine coenzyme A + H2O => CoA + Glycine betaine + H+  (cytosol)

6. Glycine betaine demethylase
   Glycine betaine + H2O + O2 => N,N-Dimethylglycine + Formaldehyde + Hydrogen peroxide  (cytosol)

7. Dimethylglycine dehydrogenase
   N,N-Dimethylglycine + H2O + NAD+ <=> Formaldehyde + H+ + NADH + Sarcosine  (cytosol)

Subsystem: Alternate Carbon and Nitrogen source, Amines and Polyamines Metabolism